iHZ565 (MEWorkbench/biocomponents): Reactions with no subsystem
Organism: Sinorhizobium meliloti 1021
12 reactions.

- homocitrate [extra_organism] <=> hc [boundary]. Exchange_Flux, no gene assigned.
- [NifS]-SH [extra_organism] <=> LBRACKET_NifS_RBRACKET_-SH [boundary]. Exchange_Flux, no gene assigned.
- Nitrogen [boundary] => nitrogen [extra_organism]. Exchange_Flux, no gene assigned.
- [NifS]-SH2+ [extra_organism] <=> LBRACKET_NifS_RBRACKET_-SH2 [boundary]. Exchange_Flux, no gene assigned.
- L-Alanine [extra_organism] => ala-L [boundary]. Exchange_Flux, no gene assigned.
- UDP [extra_organism] <=> glu-L [boundary]. Exchange_Flux, no gene assigned.
- Myo-Inositol [boundary] => myo-Inositol [extra_organism]. Exchange_Flux, no gene assigned.
- L-Aspartate [extra_organism] => asp-L [boundary]. Exchange_Flux, no gene assigned.
- nh4(e) [extra_organism] => Ammonium [boundary]. Exchange_Flux, no gene assigned.
- L-Malate [extra_organism] <=> mal-L [boundary]. Exchange_Flux, no gene assigned.
- MoO4 [extra_organism] <=> Molybdate [boundary]. Exchange_Flux, no gene assigned.
- Thiamine [extra_organism] <=> Thiamin [boundary]. Exchange_Flux, no gene assigned.